One subsystem of SRR9205558.asm1 (Gibbons-Lab/2021_microbiome_course_data), a genome-scale metabolic model of an organism or community that the file does not name: 28 reactions and 31 genes.
The model file names no subsystems; reactions are grouped by the subsystem or pathway that their identifiers have in BiGG, VMH, KEGG or MetaCyc, so a group may be only a fragment of its pathway.

1. Adenylosuccinate synthase, EC 6.3.4.4
   L-Aspartate + GTP + IMP → N6-(1,2-Dicarboxyethyl)-AMP + GDP + 2 H+ + Phosphate  (cytosol)
   Genes: k141_38_16
   Rhea 15753, 15754; KEGG R01135; MetaNetX MNXR95495

2. Adenylsuccinate lyase, EC 4.3.2.2
   N6-(1,2-Dicarboxyethyl)-AMP ⇌ AMP + Fumarate  (cytosol)
   Genes: k141_115_300
   Rhea 16853, 16854; KEGG R01083; MetaNetX MNXR95493

3. Adenylosuccinate lyase, EC 4.3.2.2
   (S)-2-[5-Amino-1-(5-phospho-D-ribosyl)imidazole-4-carboxamido]succinate ⇌ 5-Amino-1-(5-Phospho-D-ribosyl)imidazole-4-carboxamide + Fumarate  (cytosol)
   Genes: k141_115_300
   Rhea 23920, 23921; KEGG R04559; MetaNetX MNXR108966

4. Phosphoribosylaminoimidazolecarboxamide formyltransferase, EC 2.1.2.3
   10-Formyltetrahydrofolate + 5-Amino-1-(5-Phospho-D-ribosyl)imidazole-4-carboxamide ⇌ 5-Formamido-1-(5-phospho-D-ribosyl)imidazole-4-carboxamide + 5,6,7,8-Tetrahydrofolate  (cytosol)
   Genes: k141_20_72 or k141_95_20
   Rhea 22192, 22193; KEGG R04560; MetaNetX MNXR95639

5. IMP cyclohydrolase, EC 2.1.2.3, 3.5.4.10
   H2O + IMP ⇌ 5-Formamido-1-(5-phospho-D-ribosyl)imidazole-4-carboxamide  (cytosol)
   Genes: k141_20_72 or k141_95_20
   Rhea 18445, 18446; KEGG R01127; MetaNetX MNXR100783

6. Phosphoribosylglycinamide formyltransferase, EC 2.1.2.2
   10-Formyltetrahydrofolate + N1-(5-Phospho-D-ribosyl)glycinamide ⇌ N2-Formyl-N1-(5-phospho-D-ribosyl)glycinamide + H+ + 5,6,7,8-Tetrahydrofolate  (cytosol)
   Genes: k141_108_280 or k141_116_12 or k141_20_319 or k141_55_1
   Rhea 15053, 15054; KEGG R04325; MetaNetX MNXR99623

7. Phosphoribosylformylglycinamidine synthase, EC 6.3.5.3
   ATP + N2-Formyl-N1-(5-phospho-D-ribosyl)glycinamide + L-Glutamine + H2O → ADP + 2-(Formamido)-N1-(5-phospho-D-ribosyl)acetamidine + L-Glutamate + 2 H+ + Phosphate  (cytosol)
   Genes: k141_73_13
   Rhea 17129, 17130; MetaNetX MNXR138721

8. Phosphoribosylaminoimidazole synthase, EC 6.3.3.1
   ATP + 2-(Formamido)-N1-(5-phospho-D-ribosyl)acetamidine → ADP + 5-amino-1-(5-phospho-D-ribosyl)imidazole + H+ + Phosphate  (cytosol)
   Genes: k141_108_280
   Rhea 23032, 23033; MetaNetX MNXR138720

9. Phosphoribosylaminoimidazole carboxylase, EC 6.3.4.18
   5-amino-1-(5-phospho-D-ribosyl)imidazole + ATP + Bicarbonate → 5-phosphoribosyl-5-carboxyaminoimidazole + ADP + H+ + Phosphate  (cytosol)
   Genes: k141_108_79 or k141_20_319
   Rhea 19317, 19318; MetaNetX MNXR95644

10. Phosphoribosylaminoimidazole carboxylase (mutase rxn), EC 5.4.99.18
   5-amino-1-(5-phospho-D-ribosyl)imidazole-4-carboxylate ⇌ 5-phosphoribosyl-5-carboxyaminoimidazole  (cytosol)
   Genes: k141_108_79
   Rhea 13193, 13194; KEGG R07405; MetaNetX MNXR95645

11. Fumarate dependent DHORD, EC 1.3.98.1
   (S)-Dihydroorotate + Fumarate → Orotate + Succinate  (cytosol)
   Genes: k141_43_37 or k141_68_7 or k141_96_87
   Rhea 30059, 30060; KEGG R01867; MetaNetX MNXR97425

12. Orotate phosphoribosyltransferase, EC 2.4.2.10
   Orotidine 5'-phosphate + Diphosphate ⇌ Orotate + 5-Phospho-alpha-D-ribose 1-diphosphate  (cytosol)
   Genes: k141_116_376
   Rhea 10380, 10381; KEGG R01870; MetaNetX MNXR102231

13. Glutamine phosphoribosyldiphosphate amidotransferase, EC 2.4.2.14
   L-Glutamine + H2O + 5-Phospho-alpha-D-ribose 1-diphosphate → L-Glutamate + Diphosphate + 5-Phospho-beta-D-ribosylamine  (cytosol)
   Genes: k141_20_112 or k141_57_101
   Rhea 14905, 14906; KEGG R01072; MetaNetX MNXR100287

14. Phosphoribosylglycinamide synthase, EC 6.3.4.13
   ATP + Glycine + 5-Phospho-beta-D-ribosylamine ⇌ ADP + N1-(5-Phospho-D-ribosyl)glycinamide + H+ + Phosphate  (cytosol)
   Genes: k141_108_280
   KEGG R04144; MetaNetX MNXR103139

15. GAR transformylase-T, EC 2.1.2.-
   ATP + Formate + N1-(5-Phospho-D-ribosyl)glycinamide → ADP + N2-Formyl-N1-(5-phospho-D-ribosyl)glycinamide + H+ + Phosphate  (cytosol)
   Genes: k141_116_12 or k141_20_319
   Rhea 24829, 24830; KEGG R06974; MetaNetX MNXR100042

16. Aspartate carbamoyltransferase, EC 2.1.3.2
   L-Aspartate + Carbamoyl phosphate → N-Carbamoyl-L-aspartate + H+ + Phosphate  (cytosol)
   Genes: k141_20_114 or k141_20_350 or (k141_20_350 and k141_36_62)
   Rhea 20013, 20014; KEGG R01397; MetaNetX MNXR96080

17. Dihydroorotase, EC 3.5.2.3
   (S)-Dihydroorotate + H2O ⇌ N-Carbamoyl-L-aspartate + H+  (cytosol)
   Genes: k141_116_220 or k141_20_114 or k141_36_62
   Rhea 24296, 24297; KEGG R01993; MetaNetX MNXR97428

18. CTP synthase (glutamine), EC 6.3.4.2
   ATP + L-Glutamine + H2O + UTP → ADP + CTP + L-Glutamate + 2 H+ + Phosphate  (cytosol)
   Genes: k141_20_185
   Rhea 26426, 26427; KEGG R00573; MetaNetX MNXR96945

19. Dihydoorotic acid dehydrogenase (quinone8)
   (S)-Dihydroorotate + Ubiquinone-8 → Orotate + Ubiquinol-8  (cytosol)
   Genes: k141_68_8 or k141_96_87 or (k141_68_7 and k141_68_8)
   Rhea 28687, 28688; MetaNetX MNXR97418

20. Dihydroorotic acid (menaquinone-8)
   (S)-Dihydroorotate + Menaquinone 8 → Menaquinol 8 + Orotate  (cytosol)
   Genes: k141_96_87 or (k141_68_7 and k141_68_8)
   Rhea 29199, 29200; MetaNetX MNXR97421

21. Dihydoorotic acid dehydrogenase  irreversible, EC 1.3.99.11
   (S)-Dihydroorotate + O2 → Hydrogen peroxide + Orotate  (cytosol)
   Genes: k141_68_7 or k141_96_87 or (k141_68_7 and k141_68_8)
   Rhea 15441, 15442; MetaNetX MNXR97426

22. IMP dehydrogenase, EC 1.1.1.205
   H2O + IMP + NAD+ → H+ + NADH + Xanthosine 5'-phosphate  (cytosol)
   Genes: k141_115_314
   Rhea 11708, 11709; KEGG R01130; MetaNetX MNXR100830

23. GMP synthase, EC 6.3.5.2
   ATP + Ammonium + Xanthosine 5'-phosphate → AMP + GMP + 2 H+ + Diphosphate  (cytosol)
   Genes: k141_39_89 or k141_74_10
   Rhea 18301, 18302; KEGG R01230; MetaNetX MNXR100383

24. Guanylate kinase  GMPdATP, EC 2.7.4.8
   DATP + GMP ⇌ DADP + GDP  (cytosol)
   Genes: k141_67_12
   MetaNetX MNXR100145

25. GMP synthase, EC 6.3.5.2
   ATP + L-Glutamine + H2O + Xanthosine 5'-phosphate → AMP + L-Glutamate + GMP + 2 H+ + Diphosphate  (cytosol)
   Genes: k141_39_89 or k141_74_10
   Rhea 11680, 11681; KEGG R01231; MetaNetX MNXR100384

26. Orotidine-5'-phosphate decarboxylase, EC 4.1.1.23
   H+ + Orotidine 5'-phosphate → CO2 + UMP  (cytosol)
   Genes: k141_44_72
   Rhea 11596, 11597; KEGG R00965; MetaNetX MNXR102190

27. Phosphoribosylaminoimidazolesuccinocarboxamide synthase, EC 6.3.2.6
   5-amino-1-(5-phospho-D-ribosyl)imidazole-4-carboxylate + L-Aspartate + ATP → (S)-2-[5-Amino-1-(5-phospho-D-ribosyl)imidazole-4-carboxamido]succinate + ADP + H+ + Phosphate  (cytosol)
   Genes: k141_39_131
   Rhea 22628, 22629; KEGG R04591; MetaNetX MNXR108987

28. YUMP synthetase
   Alpha-D-Ribose 5-phosphate + Uracil ⇌ H2O + Pseudouridine 5 phosphate  (cytosol)
   Genes: k141_108_225 or (k141_115_299 and k141_116_355)
   MetaNetX MNXR103310

Genes: k141_115_300, k141_38_16, k141_20_72, k141_95_20, k141_108_79, k141_20_319, k141_20_114, k141_20_350, k141_36_62, k141_20_185, k141_68_8, k141_96_87, k141_68_7, k141_43_37, k141_116_220, k141_108_280, k141_116_12, k141_55_1, k141_67_12, k141_20_112, k141_57_101, k141_39_89, k141_74_10, k141_115_314, k141_44_72, k141_116_376, k141_39_131, k141_73_13, k141_108_225, k141_115_299, k141_116_355

Subsystem: Purine and Pyrimidine Biosynthesis